Model Exported from COBRA Toolbox (hongzhonglu/yeast_GEM_multi_omics_analysis): genome-scale metabolic model of Saccharomyces cerevisiae S288C
File BY4741_Unstressed_1784042189_BY26.xml in the GitHub repository hongzhonglu/yeast_GEM_multi_omics_analysis.

The model has 2361 reactions, 2200 metabolites and 660 genes. Metabolites by compartment: cytoplasm 2200.

Subsystems (reactions, genes):
- Exchange reaction: 273, 0
- Transport [c, e]: 195, 73
- SLIME reaction: 188, 0
- Glycerophospholipid metabolism: 156, 21
- Transport [c, m]: 100, 19
- Inositol phosphate metabolism: 91, 11
- Transport [erm, lp]: 78, 0
- Transport [c, erm]: 72, 3
- Purine metabolism: 58, 38
- Fatty acid degradation: 51, 4
- Transport [c, n]: 49, 0
- Transport [ce, erm]: 44, 0
- Glycerolipid metabolism: 42, 15
- Pyrimidine metabolism: 41, 25
- Transport [er, g]: 40, 0
- Transport [erm, vm]: 40, 0
- Transport [c, lp]: 34, 0
- Transport [c, ce]: 32, 5
- Transport [c, p]: 30, 3
- Transport [erm, mm]: 30, 0
- Terpenoid backbone biosynthesis: 28, 10
- Transport [c, er]: 26, 2
- Fatty acid ester pathway: 25, 20
- Biosynthesis of unsaturated fatty acids: 24, 7
- Transport [c, v]: 24, 1
- Transport [erm, gm]: 24, 0
- tRNA metabolism: 23, 24
- Glycolysis / gluconeogenesis: 23, 37
- Fatty acid biosynthesis: 20, 8
- Steroid biosynthesis: 20, 15
- Glycine, serine and threonine metabolism: 20, 18
- Cysteine and methionine metabolism: 19, 21
- Valine, leucine and isoleucine metabolism: 18, 9
- Phenylalanine, tyrosine and tryptophan biosynthesis: 17, 13
- Complex alcohol metabolism: 16, 12
- Citrate cycle (TCA cycle): 16, 22
- Arginine and proline metabolism: 14, 9
- Transport [c, g]: 14, 2
- Transport [c, vm]: 14, 1
- Transport [c, mm]: 14, 0
- Tryptophan metabolism: 13, 10
- Pentose phosphate pathway: 13, 19
- Sulfur metabolism: 12, 11
- Riboflavin metabolism: 11, 9
- Oxidative phosphorylation: 11, 54
- Histidine metabolism: 10, 7
- Pantothenate and coa biosynthesis: 10, 10
- Folate biosynthesis: 10, 9
- Alanine, aspartate and glutamate metabolism: 10, 13
- Porphyrin and chlorophyll metabolism: 10, 12
- Thiamine metabolism: 10, 5
- Dipeptidases: 10, 2
- Growth: 9, 0
- Starch and sucrose metabolism: 8, 20
- Arginine biosynthesis: 8, 7
- Tyrosine metabolism: 8, 6
- N-glycan biosynthesis: 8, 11
- Glutathione metabolism: 8, 15
- Nicotinate and nicotinamide metabolism: 8, 14
- Transport [erm, n]: 8, 0
- Transport [vm, gm]: 8, 0
- Transport [vm, ce]: 8, 0
- Lysine metabolism: 7, 10
- Glyoxylate and dicarboxylate metabolism: 6, 2
- Vitamin b6 metabolism: 6, 2
- Sphingoglycolipid metabolism: 6, 3
- Transport [c, gm]: 6, 0
- Fructose and mannose metabolism: 5, 5
- Pyruvate metabolism: 5, 11
- Galactose metabolism: 5, 2
- Transport [erm, er]: 5, 1
- Transport [p, m]: 5, 0
- Sphingolipid metabolism: 4, 2
- One carbon pool by folate: 4, 3
- Beta-alanine metabolism: 4, 3
- Amino sugar and nucleotide sugar metabolism: 4, 4
- Nitrogen metabolism: 4, 1
- Transport [m, mm]: 4, 2
- Alternate carbon metabolism: 4, 0
- Ubiquinone and other terpenoid-quinone biosynthesis: 3, 0
- Phenylalanine metabolism: 3, 5
- Pentose and glucuronate interconversions: 3, 0
- Biotin metabolism: 2, 1
- Butanoate metabolism: 2, 3
- C5-branched dibasic acid metabolism: 2, 0
- Superoxide metabolism: 2, 2
- Taurine and hypotaurine metabolism: 2, 0
- Transport [e, ce]: 1, 2
- Propanoate metabolism: 1, 0
- Transport [m, v]: 1, 2
- Other: 1, 1

Biomass reaction biomass pseudoreaction: 55.3 ATP + 55.3 H2O + lipid + protein + carbohydrate + RNA + DNA + cofactor + ion => 55.3 ADP + biomass + 55.3 H+ + 55.3 phosphate